Pathway: Bacterial chemotaxis - Achromobacter sp. AONIH1
KEGG pathway achr02030
Organism: Achromobacter sp. AONIH1 (Prokaryotes > Bacteria > Betaproteobacteria > Achromobacter)
Genes are placed on KEGG's reference pathway by orthology. The organism may not use every step.
Class: Cellular Processes > Cell motility

Interactions and regulation (reference wiring, genes placed by orthology):
* C2U31_17965 [cheA] activates C2U31_17960 [cheY]/C2U31_17990 [cheY] and C2U31_17985 [cheB] by phosphorylation.
* C2U31_17985 [cheB] activates and inhibits C2U31_11535 [mcp] group (C2U31_11535 [mcp], C2U31_24380 [mcp], C2U31_11320 [mcp], C2U31_20845 [mcp], C2U31_29645 [mcp], C2U31_08280 [mcp], C2U31_18000 [mcp], C2U31_06310 [mcp], C2U31_28020 [mcp], C2U31_17975 [tsr], C2U31_18105 [tsr], C2U31_23115 [tsr], C2U31_18095 [tsr], C2U31_00145 [tsr], C2U31_18090 [tsr], C2U31_06450 [tsr]) and C2U31_18635 [aer] by demethylation.
* C2U31_18635 [aer] activates the complex of C2U31_17970 [cheW] + C2U31_17965 [cheA].
* C2U31_11535 [mcp] group activates the complex of C2U31_17970 [cheW] + C2U31_17965 [cheA].
* C2U31_17960 [cheY]/C2U31_17990 [cheY] acts indirectly on the complex of C2U31_18130 [fliN] + fliM + C2U31_18165 [fliG].
* The complex of C2U31_18130 [fliN] + fliM + C2U31_18165 [fliG] acts indirectly on the complex of motA/C2U31_21920 [motA] + C2U31_21925 [motB]/C2U31_17955 [motB].
* C2U31_17980 [cheR] activates and inhibits C2U31_11535 [mcp] group and C2U31_18635 [aer] by methylation.
* C2U31_17995 [cheZ] inhibits C2U31_17960 [cheY]/C2U31_17990 [cheY] by dephosphorylation.
* C2U31_18130 [fliN] inhibits C2U31_17960 [cheY]/C2U31_17990 [cheY] by dephosphorylation.
* D-Ribose activates C2U31_16260 [rbsB].
* Serine activates C2U31_17975 [tsr] group (C2U31_17975 [tsr], C2U31_18105 [tsr], C2U31_23115 [tsr], C2U31_18095 [tsr], C2U31_00145 [tsr], C2U31_18090 [tsr], C2U31_06450 [tsr]).
* C2U31_17975 [tsr] group activates the complex of C2U31_17970 [cheW] + C2U31_17965 [cheA].

Genes:
* C2U31_11535: hypothetical protein [K03406]
* C2U31_24380: methyl-accepting chemotaxis protein [K03406]
* C2U31_11320: chemotaxis protein [K03406]
* C2U31_20845: methyl-accepting chemotaxis protein [K03406]
* C2U31_29645: chemotaxis protein [K03406]
* C2U31_08280: chemotaxis protein [K03406]
* C2U31_18000: chemotaxis protein [K03406]
* C2U31_06310: chemotaxis protein [K03406]
* C2U31_28020: methyl-accepting chemotaxis protein [K03406]
* C2U31_17975: chemotaxis protein [K05874]
* C2U31_18105: methyl-accepting chemotaxis protein [K05874]
* C2U31_23115: methyl-accepting chemotaxis protein [K05874]
* C2U31_18095: methyl-accepting chemotaxis protein [K05874]
* C2U31_00145: methyl-accepting chemotaxis protein [K05874]
* C2U31_18090: methyl-accepting chemotaxis protein [K05874]
* C2U31_06450: methyl-accepting chemotaxis protein [K05874]
* C2U31_18635: chemotaxis protein [K03776]
* C2U31_16260: sugar ABC transporter substrate-binding protein [K10439]
* C2U31_17965: chemotaxis protein CheA [K03407; EC 2.7.13.3]
* C2U31_17970: chemotaxis protein CheW [K03408]
* C2U31_17960: two-component system response regulator [K03413]
* C2U31_17990: chemotaxis protein CheY [K03413]
* C2U31_17995: protein phosphatase CheZ [K03414]
* C2U31_17985: chemotaxis response regulator protein-glutamate methylesterase [K03412; EC 3.1.1.61, 3.5.1.44]
* C2U31_17980: chemotaxis protein CheR [K00575; EC 2.1.1.80]
* C2U31_18165: flagellar motor switch protein FliG [K02410]
* fliM (C2U31_18135): flagellar motor switch protein FliM [K02416]
* C2U31_18130: flagellar motor switch protein FliN [K02417]
* C2U31_21920: chemotaxis protein MotA [K02556]
* motA (C2U31_17950): flagellar motor stator protein MotA [K02556]
* C2U31_21925: flagellar motor protein MotB [K02557]
* C2U31_17955: motility protein MotB [K02557]
